Butanoate metabolism in Saccharomyces cerevisiae S288C
Subsystem of The Consensus Genome-Scale Metabolic Model of Yeast (hongzhonglu/digital_cell_course), a genome-scale metabolic model of Saccharomyces cerevisiae S288C. It holds 4 reactions and 5 genes.

1. (R,R)-butanediol dehydrogenase (r_0003), EC 1.1.1.4
   (R,R)-2,3-butanediol + NAD <=> (R)-acetoin + H+ + NADH  (cytoplasm)
   Genes: BDH1 [YAL060W]
   KEGG R02946; MetaNetX MNXR107844

2. acetaldehyde condensation (r_0095), EC 4.1.1.-, 4.1.1.1, 4.1.1.43, 4.1.1.74
   2 acetaldehyde => (R)-acetoin  (cytoplasm)
   Genes: PDC6 [YGR087C] or PDC1 [YLR044C] or PDC5 [YLR134W]
   Evidence: PMID 12902239
   MetaNetX MNXR95211

3. Acetoacetate:CoA ligase (AMP-forming) (r_4396), EC 6.2.1.16
   ATP + coenzyme A + acetoacetate => acetoacetyl-CoA + AMP + diphosphate  (cytoplasm)
   KEGG R01357; MetaNetX MNXR95136
   Note: added after the Biolog update (PR #149); rhea:16117;acetoacetate_C Source

4. meso-2,3-butanediol dehydrogenase (r_4763), EC 1.1.1.-
   NAD + meso-2,3-butanediol <=> H+ + NADH + acetoin  (cytoplasm)
   Genes: BDH2 [YAL061W] or BDH1 [YAL060W]
   KEGG R10504; MetaNetX MNXR195390
   Note: New rxns from databases curation (PR #304)